1407463.3 (emmamglass/PATHGENN): Fructose and mannose metabolism
Organism: Helicobacter pylori BM012S
7 reactions and 7 genes.
The model file names no subsystems; reactions are grouped by the subsystem or pathway that their identifiers have in BiGG, VMH, KEGG or MetaCyc, so a group may be only a fragment of its pathway.
Identifiers like heb:U063_0331 are KEGG genes, often of other species, which seem to stand in for this genome's matching genes.

reaction | equation | compartment | EC | gene rule | PMID
rxn32754_c: D-Mannose 6-phosphate 1,6-phosphomutase | D-Mannose1-phosphate ⇌ D-mannose-6-phosphate | cytosol | 5.4.2.8 | heb:U063_0331 | -
rxn31851_c: L-Fuculose-1-Phosphate Lactaldehyde-Lyase | L-Fuculose1-phosphate ⇌ L-Lactaldehyde + Glycerone-phosphate | cytosol | 4.1.2.17 | heb:U063_0455 | -
rxn38459_c: D-Fructose 1-phosphate D-glyceraldehyde-3-phosphate-lyase | D-fructose-1-phosphate ⇌ D-Glyceraldehyde + Glycerone-phosphate | cytosol | 4.1.2.13 | heb:U063_0514 | -
rxn08113_c: D-Allose-6-Phosphate Aldose-Ketose-Isomerase | D-Allose 6-phosphate ⇌ Allulose 6-phosphate | cytosol | 5.3.1.- | heb:U063_0879 | -
rxn33633_c: Mannose-1-Phosphate Guanylyltransferase | GTP + D-Mannose1-phosphate → PPi + GDP-mannose | cytosol | 2.7.7.13 | heb:U063_0043 | -
rxn38114_c: GDP-D-mannose 4,6-dehydratase | GDP-mannose → H2O + GDP-4-dehydro-D-rhamnose | cytosol | 4.2.1.47 | heb:U063_0044 | -
rxn32399_c: GDP-L-fucose synthase | GDP-4-dehydro-D-rhamnose + NADPH + H+ ⇌ GDP-L-fucose + NADP | cytosol | 1.1.1.271 | heb:U063_0045 | -